B_fragilis_NCTC9343 (cumbof/muODE): polyphosphate metabolism
Organism: an organism or community that the file does not name
3 reactions and 2 genes.

1. polyphosphate kinase, EC 2.7.4.1
   ATP + PPi ⇌ ADP + Triphosphate  (cytosol)
   Genes: NC_003228_3_2602 or NC_003228_3_3443

2. Guanosine 3'-diphosphate 5'-triphosphate 5'-phosphohydrolase, EC 3.6.1.40
   H2O + Guanosine 5'-triphosphate,3'-diphosphate → H+ + Phosphate + Guanosine 3',5'-bis(diphosphate)  (cytosol)

3. polyphosphate kinase, EC 2.7.4.1
   ATP + Phosphate → ADP + PPi  (cytosol)
   Genes: NC_003228_3_2602 or NC_003228_3_3443

Genes: NC_003228_3_2602, NC_003228_3_3443